Urea cycle in Staphylococcus aureus M1044
Subsystem of AGORA2 Staphylococcus aureus M1044, a genome-scale metabolic model of Staphylococcus aureus M1044, version 2.01. It holds 6 reactions and 7 genes.

1. N-acetylglutamate synthase, EC 2.3.1.1
   Acetyl-CoA + L-glutamate => N-acetyl-L-glutamate(2-) + CoA + H+  (cytosol)
   Genes: 1169260.3.132_19_1.peg or 1169260.3.132_19_1.peg

2. Acetylornithine deacetylase, reversible, EC 3.5.1.14, 3.5.1.16
   N(2)-acetyl-L-ornithine + H2O <=> Acetate + Ornithine  (cytosol)
   Genes: 1169260.3.134.peg or 1169260.3.833.peg

3. ornithine carbamoyltransferase, EC 2.1.3.3
   Carbamoyl phosphate + Ornithine <=> L-citrulline + H+ + phosphate  (cytosol)
   Genes: 1169260.3.1075_21.peg or 1169260.3.2509_21.peg

4. N-acetyl-g-glutamyl-phosphate reductase, EC 1.2.1.38
   2-acetamido-5-oxopentanoate + NADP+ + phosphate <=> N-acetyl-L-gamma-glutamyl phosphate(3-) + H+ + NADPH  (cytosol)
   Genes: 1169260.3.131.peg

5. Arginase, EC 3.5.3.1
   L-arginine + H2O => Ornithine + Urea  (cytosol)
   Genes: WUU_RS05505

6. Spermidine Synthase, EC 2.5.1.16
   S-Adenosylmethioninamine + Putrescine => 5-Methylthioadenosine + H+ + Spermidine  (cytosol)

Genes: 1169260.3.132_19_1.peg, 1169260.3.134.peg, 1169260.3.833.peg, 1169260.3.131.peg, WUU_RS05505, 1169260.3.1075_21.peg, 1169260.3.2509_21.peg